A KEGG organism pathway
Organism: Vibrio cholerae O1 IEC224 (Prokaryotes > Bacteria > other Gammaproteobacteria > Vibrio)
Derived from the reference map by orthology, which does not show that the pathway is active here.

[Genes]
* O3Y_02530: DNA mismatch repair protein MutS [K03555]
* mutL (O3Y_01595): DNA mismatch repair protein [K03572]
* O3Y_03125: DNA mismatch repair protein [K03573]
* uvrD (O3Y_00870): DNA-dependent helicase II [K03657; EC 5.6.2.4]
* sbcB (O3Y_05745): exonuclease I [K01141; EC 3.1.11.1]
* xseA (O3Y_03565): exodeoxyribonuclease VII large subunit [K03601; EC 3.1.11.6]
* O3Y_04140: exodeoxyribonuclease VII small subunit [K03602; EC 3.1.11.6]
* O3Y_11575: ssDNA exonuclease RecJ [K07462; EC 3.1.-.-]
* O3Y_01830: single-stranded DNA-binding protein [K03111]
* dnaE (O3Y_10800): DNA polymerase III subunit alpha [K02337; EC 2.7.7.7]
* O3Y_00055: DNA polymerase III subunit beta [K02338; EC 2.7.7.7]
* O3Y_04895: DNA polymerase III subunits gamma and tau [K02343; EC 2.7.7.7]
* holA (O3Y_04430): DNA polymerase III subunit delta [K02340; EC 2.7.7.7]
* O3Y_09735: DNA polymerase III subunit delta' [K02341; EC 2.7.7.7]
* O3Y_01390: DNA polymerase III subunit epsilon [K02342; EC 2.7.7.7]
* O3Y_06005: DNA polymerase III subunit epsilon [K02342; EC 2.7.7.7]
* O3Y_10745: DNA polymerase III subunit epsilon [K02342; EC 2.7.7.7]
* O3Y_11980: DNA polymerase III subunit chi [K02339; EC 2.7.7.7]
* O3Y_03065: DNA polymerase III subunit psi [K02344; EC 2.7.7.7]
* ligA (O3Y_04510): NAD-dependent DNA ligase LigA [K01972; EC 6.5.1.2]
* O3Y_12575: DNA adenine methylase [K06223; EC 2.1.1.72]

The pathway described above: Mismatch repair - Vibrio cholerae O1 IEC224
KEGG pathway vci03430
Class: Genetic Information Processing > Replication and repair
